# Menaquinol Biosythesis (SMP0473994)

Organism: Escherichia coli 042
Category: Metabolite Pathway / Metabolic
Propagated by homology from SMP0001911

## Description
Menaquinol biosynthesis starts with chorismate being metabolized into isochorismate through a isochorismate synthase. Isochorismate then interacts with 2-oxoglutare and a hydrogen ion through a 2-succinyl-5-enolpyruvyl-6-hydroxy-3-cyclohexene-1-carboxylate synthase resulting in the release of a carbon dioxide and a 2-succinyl-5-enolpyruvyl-6-hydroxy-3-cyclohexene-1-carboxylate. The latter compound then interacts with (1R,6R)-2-succinyl-6-hydroxy-2,4-cyclohexadiene-1-carboxylate synthase resulting in the release of a pyruvate and a (1R,6R)-6-hydroxy-2-succinylcyclohexa-2,4-diene-1-carboxylate. This compound is the dehydrated through a o-succinylbenzoate synthase resulting in the release of a water molecule and a 2-succinylbenzoate. This compound then interacts with a coenzyme A and an ATP through a o-succinylbenzoate CoA ligase resulting in the release of a diphosphate, a AMP and a succinylbenzoyl-CoA. The latter compound interacts with a hydrogen ion through a 1,4-dihydroxy-2-naphthoyl-CoA synthase resulting in the release of a water molecule or a 1,4-dihydroxy-2-naphthoyl-CoA. This compound then interacts with water through a 1,4-dihydroxy-2-naphthoyl-CoA thioesterase resulting in the release of a coenzyme A, a hydrogen ion and a 1,4-dihydroxy-2-naphthoate. The 1,4-dihydroxy-2-naphthoate can interact with either farnesylfarnesylgeranyl-PP or octaprenyl diphosphate and a hydrogen ion through a 1,4-dihydroxy-2-naphthoate octaprenyltransferase resulting in a release of a carbon dioxide, a pyrophosphate and a demethylmenaquinol-8. This compound then interacts with SAM through a bifunctional 2-octaprenyl-6-methoxy-1,4-benzoquinone methylase and S-adenosylmethionine:2-DMK methyltransferase resulting in a hydrogen ion, a s-adenosyl-L-homocysteine and a menaquinol.

## References
PMID 2536681, PMID 8655506, PMID 9795253, PMID 2666397, PMID 8764478, PMID 9205837, PMID 18284213, PMID 9278503, PMID 8335646, PMID 10194342, PMID 8626063, PMID 1629162, PMID 16738553, PMID 9573170, PMID 8346018, PMID 9045837, PMID 1379743